Path2Models BMID000000142528: Arginine and proline metabolism
Organism: Streptococcus suis (strain JS14)
23 reactions and 14 genes.
The model assigns no subsystems; reactions are grouped by the KEGG pathway of their KEGG reaction, so a group may be only a fragment of its pathway. Arrows are two-way because the pipeline did not curate directions.

reaction | equation | compartment | EC | gene rule | PMID
L-Glutamate:ammonia ligase (ADP-forming) | H(+) + L-glutamine zwitterion + ADP + phosphate <=> NH4(+) + ATP + L-glutamate | intracellular | 6.3.1.2 | SSUJS14_0157 | -
L-Glutamate:NADP+ oxidoreductase (deaminating) | H2O + NADP(+) + L-glutamate <=> H(+) + NH4(+) + 2-oxoglutarate + NADPH | intracellular | 1.4.1.13, 1.4.1.2, 1.4.1.3, 1.4.1.4 | SSUJS14_0239 | -
L-glutamate:NAD+ oxidoreductase (deaminating) | H2O + NAD(+) + L-glutamate <=> H(+) + NADH(2-) + NH4(+) + 2-oxoglutarate | intracellular | 1.4.1.2, 1.4.1.3, 1.4.1.4 | SSUJS14_0239 | -
L-Proline:NAD+ 5-oxidoreductase | H(+) + H(+) + NADH(2-) + (S)-1-pyrroline-5-carboxylate <=> L-proline + NAD(+) | intracellular | 1.5.1.2, 1.5.99.8 | SSUJS14_0521 | -
trans-4-Hydroxy-L-proline:NAD+ 5-oxidoreductase | H(+) + H(+) + NADH(2-) + 1-pyrroline-3-hydroxy-5-carboxylate <=> NAD(+) + trans-4-hydroxy-L-proline zwitterion | intracellular | 1.5.1.12, 1.5.1.2 | SSUJS14_0521 | -
trans-4-Hydroxy-L-proline:NADP+ 5-oxidoreductase | H(+) + H(+) + NADPH + 1-pyrroline-3-hydroxy-5-carboxylate <=> NADP(+) + trans-4-hydroxy-L-proline zwitterion | intracellular | 1.5.1.12, 1.5.1.2 | SSUJS14_0521 | -
trans-4-Hydroxy-L-proline:(acceptor) oxidoreductase | H(+) + FADH2 + 1-pyrroline-3-hydroxy-5-carboxylate <=> trans-4-hydroxy-L-proline zwitterion + FAD | intracellular | 1.5.-.-, 1.5.1.12, 1.5.99.8 | SSUJS14_0521 | -
L-Proline:NADP+ 5-oxidoreductase | 2 H(+) + (S)-1-pyrroline-5-carboxylate + NADPH <=> L-proline + NADP(+) | intracellular | 1.5.1.2 | SSUJS14_0521 | -
L-glutamate-5-semialdehyde:NADP+ 5-oxidoreductase (phosphorylating) | H(+) + L-gamma-glutamyl phosphate(2-) + NADPH <=> L-glutamic 5-semialdehyde zwitterion + NADP(+) + phosphate | intracellular | 1.2.1.41 | SSUJS14_0520 | -
L-Arginine,NADPH:oxygen oxidoreductase (nitric-oxide-forming) | 4 H2O + 2 L-citrulline zwitterion + 2 nitric oxide + 3 NADP(+) <=> H(+) + 4 dioxygen + 3 NADPH + 2 L-argininium(1+) | intracellular | 1.14.13.165, 1.14.13.39 | SSUJS14_0714 | -
2-(Nomega-L-arginino)succinate arginine-lyase (fumarate-forming) | L-argininium(1+) + fumarate(2-) <=> (N(omega)-L-arginino)succinate(1-) | intracellular | 4.3.2.1 | SSUJS14_1977 | -
L-Citrulline:L-aspartate ligase (AMP-forming) | H(+) + diphosphate(3-) + AMP + (N(omega)-L-arginino)succinate(1-) <=> L-citrulline zwitterion + ATP + L-aspartate(1-) | intracellular | 6.3.4.5 | SSUJS14_1978 | -
Carbamoyl-phosphate:L-ornithine carbamoyltransferase | H(+) + L-citrulline zwitterion + phosphate <=> L-ornithinium(1+) + carbamoyl phosphate(2-) | intracellular | 2.1.3.3 | SSUJS14_0716 | -
ATP:carbamate phosphotransferase | 2 H(+) + carbamoyl phosphate(2-) + ADP <=> CO(2) + NH4(+) + ATP | intracellular | 2.7.2.2 | SSUJS14_0717 | -
Carbon-dioxide:ammonia ligase (ADP-forming,carbamate-phosphorylating) | 3 H(+) + carbamoyl phosphate(2-) + 2 ADP + phosphate <=> CO(2) + NH4(+) + H2O + 2 ATP | intracellular | 6.3.4.16 | SSUJS14_0717 | -
4-Guanidinobutanamide amidohydrolase | H2O + 4-guanidiniumylbutanamide(1+) <=> 4-guanidinobutanoic acid zwitterion + NH4(+) | intracellular | 3.5.1.4 | SSUJS14_0289 | -
L-Arginine iminohydrolase | H2O + L-argininium(1+) <=> NH4(+) + L-citrulline zwitterion | intracellular | 3.5.3.15, 3.5.3.6 | SSUJS14_0714 | -
L-Glutamine amidohydrolase | H2O + L-glutamine zwitterion <=> NH4(+) + L-glutamate | intracellular | 1.4.1.13, 1.4.7.1, 3.5.1.2, 3.5.1.38, 4.3.3.6, 6.3.5.4, 6.3.5.5 | SSUJS14_0157 | -
ATP:L-glutamate 5-phosphotransferase | ATP + L-glutamate <=> L-gamma-glutamyl phosphate(2-) + ADP | intracellular | 2.7.2.11 | SSUJS14_0519 | -
L-proline:(acceptor) oxidoreductase | H(+) + AH2 + (S)-1-pyrroline-5-carboxylate <=> L-proline + an oxidized electron acceptor | intracellular | 1.5.99.8 | SSUJS14_0521 | -
D-4-Hydroxy-2-oxoglutarate glyoxylate-lyase | pyruvate + glyoxylate <=> D-4-hydroxy-2-oxoglutarate | intracellular | 4.1.1.3, 4.1.2.14, 4.1.3.16 | SSUJS14_1131 or SSUJS14_1189 | -
acetyl-CoA:putrescine N-acetyltransferase | H(+) + N-acetylputrescinium + CoA <=> putrescine + acetyl-CoA(4-) | intracellular | 2.3.1.57 | SSUJS14_0453 | -
N-Acetylputrescine acetylhydrolase | putrescine + acetate <=> N-acetylputrescinium + H2O | intracellular | 3.5.1.62 | SSUJS14_0453 | -

Genes: SSUJS14_0717, SSUJS14_1978, SSUJS14_1977, SSUJS14_0239, SSUJS14_0157, SSUJS14_0716, SSUJS14_0521, SSUJS14_1131, SSUJS14_1189, SSUJS14_0289, SSUJS14_0519, SSUJS14_0520, SSUJS14_0453, SSUJS14_0714